One subsystem of KBase model GCF_000832905.1, a genome-scale metabolic model of Heyndrickxia coagulans DSM 1 = ATCC 7050: 21 reactions and 16 genes.
The model file names no subsystems; reactions are grouped by the subsystem or pathway that their identifiers have in BiGG, VMH, KEGG or MetaCyc, so a group may be only a fragment of its pathway.

reaction | equation | compartment | EC | gene rule | PMID
Uroporphyrinogen I carboxy-lyase | 4 H+ + UroporphyrinogenI <-> 4 CO2 + CoproporphyrinogenI | cytosol | 4.1.1.37 | hemE [BF29_RS16075] | -
5-aminolevulinate hydro-lyase (adding 5-aminolevulinate and cyclizing; porphobilinogen-forming) | 2 5-Aminolevulinate -> 2 H2O + H+ + Porphobilinogen | cytosol | 4.2.1.24 | hemB [BF29_RS04770] | -
porphobilinogen:(4-[2-carboxyethyl]-3-[carboxymethyl]pyrrol-2-yl)methyltransferase (hydrolysing) | H2O + 4 Porphobilinogen -> 4 NH3 + Hydroxymethylbilane | cytosol | 2.5.1.61, 4.3.1.8 | hemC [BF29_RS04780] | -
Hydroxymethylbilane hydro-lyase(cyclizing) | Hydroxymethylbilane <-> H2O + UroporphyrinogenIII | cytosol | 4.2.1.75 | BF29_RS04775 | -
Uroporphyrinogen-III carboxy-lyase | 4 H+ + UroporphyrinogenIII <-> 4 CO2 + CoproporphyrinogenIII | cytosol | 4.1.1.37 | hemE [BF29_RS16075] | -
Coproporphyrinogen:oxygen oxidoreductase(decarboxylating) | O2 + 2 H+ + CoproporphyrinogenIII <-> 2 H2O + 2 CO2 + ProtoporphyrinogenIX | cytosol | 1.3.3.3 | hemW [BF29_RS04015] | -
Protoporphyrinogen-IX:oxygen oxidoreductase | 3 O2 + 2 ProtoporphyrinogenIX <-> 6 H2O + 2 Protoporphyrin | cytosol | 1.3.3.4 | hemY [BF29_RS16085] and hemG [BF29_RS15665] | -
protoheme ferro-lyase (protoporphyrin-forming) | Protoporphyrin + Fe2+ <-> Heme + 2 H+ | cytosol | 4.99.1.1 | hemH [BF29_RS16080] | -
protoheme IX farnesyltransferase | H2O + Heme + Farnesyldiphosphate <-> PPi + H+ + hemeO | cytosol | 2.5.1.- | cyoE [BF29_RS00125] | -
(S)-4-Amino-5-oxopentanoate 4,5-aminomutase | 5-Aminolevulinate <-> L-Glutamate1-semialdehyde | cytosol | 5.4.3.8 | BF29_RS07255 and hemL [BF29_RS04765] | -
L-glutamate-semialdehyde: NADP+ oxidoreductase(L-glutamyl-tRNA(Glu)-forming) | NADPH + H+ + L-Glutamyl-tRNA-Glu <-> NADP + L-Glutamate1-semialdehyde + tRNA-Glu | cytosol | 1.2.1.70 | hemA [BF29_RS04790] | -
L-Glutamate:tRNA(Glu) ligase (AMP-forming) | ATP + L-Glutamate + tRNA-Glu -> PPi + AMP + H+ + L-Glutamyl-tRNA-Glu | cytosol | 6.1.1.17, 6.1.1.24 | gltX [BF29_RS11635] | -
Fe(II):oxygen oxidoreductase | O2 + 4 H+ + 4 Fe2+ <-> 2 H2O + 4 fe3 | cytosol | 1.16.3.1 | BF29_RS05770 and BF29_RS02475 and BF29_RS16765 | -
Nicotinate-nucleotide:dimethylbenzimidazole phospho-D-ribosyltransferase | Nicotinate ribonucleotide + Dimethylbenzimidazole -> H+ + Niacin + alpha-Ribazole 5'-phosphate | cytosol | 2.4.2.21 | - | -
alpha-ribazole 5-phosphate phosphatase | H2O + alpha-Ribazole 5'-phosphate -> Phosphate + alpha-Ribazole | cytosol | 3.1.3.73 | - | -
Adenosylcobalamin 5'-phosphate synthase | alpha-Ribazole + Adenosylcobinamide-GDP -> H+ + GMP + Calomide | cytosol | 2.7.8.26 | - | -
ATP:cobinamide Cobeta-adenosyltransferase | ATP + H+ + Cobinamide -> Triphosphate + Adenosyl cobinamide | cytosol | 2.5.1.17 | - | -
rxn04413 | GTP + Adenosyl cobinamide -> GDP + H+ + Adenosyl cobinamide phosphate | cytosol | 2.7.1.156 | - | -
Adenosyl cobinamide phosphate guanyltransferase | GTP + Adenosyl cobinamide phosphate -> PPi + H+ + Adenosylcobinamide-GDP | cytosol | 2.7.7.62 | - | -
S-Adenosyl-L-methionine:uroporphyrin-III C-methyltransferase | NAD + Precorrin 2 -> NADH + 2 H+ + Sirohydrochlorin | cytosol | 1.3.1.76 | - | -
S-Adenosyl-L-methionine:uroporphyrin-III C-methyltransferase | Sirohydrochlorin + Fe2+ -> 2 H+ + Siroheme | cytosol | 4.99.1.4 | - | -

Subsystem: Porphyrin and chlorophyll metabolism